One subsystem of SR_RA (itsamit/BovineGut), a genome-scale metabolic model of an organism or community that the file does not name: 38 reactions and 42 genes.
The model file names no subsystems; reactions are grouped by the subsystem or pathway that their identifiers have in BiGG, VMH, KEGG or MetaCyc, so a group may be only a fragment of its pathway.

reaction | equation | compartment | EC | gene rule | PMID
ATP oxaloacetate carboxy lyase transphosphorylatingphosphoenolpyruvate forming | Oxaloacetate + ATP -> CO2 + Phosphoenolpyruvate + ADP | c0sr | 4.1.1.49 | fig|6666666.1104745.peg.358 | -
ITP oxaloacetate carboxy lyase adding ITP phosphoenolpyruvate forming | ITP + Oxaloacetate <-> IDP + CO2 + Phosphoenolpyruvate | c0sr | 4.1.1.32 | fig|6666666.1104745.peg.630 | -
ATP pyruvate 2 O phosphotransferase | ATP + Pyruvate <-> ADP + Phosphoenolpyruvate + H+ | c0sr | 2.7.1.40 | fig|6666666.1104745.peg.1760 | -
2 phospho D glycerate hydro lyase phosphoenolpyruvate forming | 2-Phospho-D-glycerate <-> H2O + Phosphoenolpyruvate | c0sr | 4.2.1.11 | fig|6666666.1104745.peg.2626 | -
Salicin 6-phosphate glucohydrolase | H2O + Salicin-6P -> beta-D-Glucose 6-phosphate + Saligenin | c0sr | 3.2.1.86 | fig|6666666.1104745.peg.2295 or fig|6666666.1104745.peg.2226 or fig|6666666.1104745.peg.2226 or fig|6666666.1104745.peg.2295 | -
beta-D-Glucose 6-phosphate ketol-isomerase | beta-D-Glucose 6-phosphate <-> D-fructose-6-phosphate | c0sr | 5.3.1.9 | fig|6666666.1104745.peg.2041 | -
ATP beta D glucose 6 phosphotransferase | beta-D-Glucose + ATP <-> ADP + H+ + beta-D-Glucose 6-phosphate | c0sr | 2.7.1.1, 2.7.1.2 | fig|6666666.1104745.peg.1113 | -
alpha-D-Glucose 6-phosphate ketol-isomerase | D-glucose-6-phosphate <-> beta-D-Glucose 6-phosphate | c0sr | 5.1.3.15, 5.3.1.9 | fig|6666666.1104745.peg.2041 | -
D-Glyceraldehyde-3-phosphate:NAD+ oxidoreductase(phosphorylating) | NAD + Phosphate + Glyceraldehyde3-phosphate <-> 1,3-Bisphospho-D-glycerate + NADH + H+ | c0sr | 1.2.1.12, 1.2.1.59 | fig|6666666.1104745.peg.130 | -
ATP:3-phospho-D-glycerate 1-phosphotransferase | ATP + 3-Phosphoglycerate <-> ADP + 1,3-Bisphospho-D-glycerate | c0sr | 2.7.2.3 | fig|6666666.1104745.peg.131 | -
3 phospho D glycerate 1 2 phosphomutase | H+ + 1,3-Bisphospho-D-glycerate <-> DPG | c0sr | 5.4.2.1, 5.4.2.4 | fig|6666666.1104745.peg.1902 or fig|6666666.1104745.peg.2042 | -
GTP oxaloacetate carboxy lyase adding GTPphosphoenolpyruvate forming | Oxaloacetate + GTP -> CO2 + GDP + Phosphoenolpyruvate | c0sr | 4.1.1.32 | fig|6666666.1104745.peg.630 | -
(S)-Lactate:NAD+ oxidoreductase | NAD + L-Lactate <-> NADH + Pyruvate + H+ | c0sr | 1.1.1.27 | fig|6666666.1104745.peg.2141 or fig|6666666.1104745.peg.2504 or fig|6666666.1104745.peg.2141 or fig|6666666.1104745.peg.2504 | -
pyruvate thiamin diphosphate acetaldehydetransferase decarboxylating | Pyruvate + TPP + H+ -> 2-Hydroxyethyl-ThPP + CO2 | c0sr | 1.2.4.1, 2.2.1.6, 4.1.1.1 | (fig|6666666.1104745.peg.2099 or fig|6666666.1104745.peg.2855) and (fig|6666666.1104745.peg.2098 or fig|6666666.1104745.peg.2850) | -
D glyceraldehyde 3 phosphate aldose ketose isomerase | Glyceraldehyde3-phosphate <-> Glycerone-phosphate | c0sr | 5.3.1.1 | fig|6666666.1104745.peg.132 | -
Arbutin 6-phosphate glucohydrolase | H2O + Arbutin-6P -> Quinol + beta-D-Glucose 6-phosphate | c0sr | 3.2.1.86 | fig|6666666.1104745.peg.2226 or fig|6666666.1104745.peg.2295 or fig|6666666.1104745.peg.2226 or fig|6666666.1104745.peg.2295 | -
2-Phospho-D-glycerate 2,3-phosphomutase | 2-Phospho-D-glycerate <-> 3-Phosphoglycerate | c0sr | 5.4.2.1, 5.4.2.11, 5.4.2.12 | fig|6666666.1104745.peg.133 | -
Ethanol:NAD+ oxidoreductase | Ethanol + NAD <-> NADH + H+ + Acetaldehyde | c0sr | 1.1.1.1, 1.1.1.71 | fig|6666666.1104745.peg.243 or fig|6666666.1104745.peg.243 | -
D glucose 1 epimerase | D-Glucose <-> beta-D-Glucose | c0sr | 5.1.3.3 | fig|6666666.1104745.peg.2145 | -
alpha-D-Glucose 1-phosphate 1,6-phosphomutase | Glucose-1-phosphate <-> D-glucose-6-phosphate | c0sr | 5.4.2.2, 5.4.2.5 | - | -
ATP oxaloacetate carboxy lyase transphosphorylatingphosphoenolpyruvate forming | Oxaloacetate + ATP -> CO2 + Phosphoenolpyruvate + ADP | c0ra | 4.1.1.49 | fig|6666666.1104744.peg.1942 | -
ITP oxaloacetate carboxy lyase adding ITP phosphoenolpyruvate forming | ITP + Oxaloacetate <-> IDP + CO2 + Phosphoenolpyruvate | c0ra | 4.1.1.32 | fig|6666666.1104744.peg.1099 | -
2 phospho D glycerate hydro lyase phosphoenolpyruvate forming | 2-Phospho-D-glycerate <-> H2O + Phosphoenolpyruvate | c0ra | 4.2.1.11 | fig|6666666.1104744.peg.3073 | -
ATP pyruvate 2 O phosphotransferase | ATP + Pyruvate -> ADP + Phosphoenolpyruvate + H+ | c0ra | 2.7.1.40 | fig|6666666.1104744.peg.4263 | - Closed in the default model.
D-Glyceraldehyde-3-phosphate:NAD+ oxidoreductase(phosphorylating) | NAD + Phosphate + Glyceraldehyde3-phosphate <-> 1,3-Bisphospho-D-glycerate + NADH + H+ | c0ra | 1.2.1.12, 1.2.1.59 | fig|6666666.1104744.peg.667 | -
ATP:3-phospho-D-glycerate 1-phosphotransferase | ATP + 3-Phosphoglycerate <-> ADP + 1,3-Bisphospho-D-glycerate | c0ra | 2.7.2.3 | fig|6666666.1104744.peg.1122 | -
3 phospho D glycerate 1 2 phosphomutase | H+ + 1,3-Bisphospho-D-glycerate <-> DPG | c0ra | 5.4.2.1, 5.4.2.4 | fig|6666666.1104744.peg.3166 | -
GTP oxaloacetate carboxy lyase adding GTPphosphoenolpyruvate forming | GTP + Oxaloacetate -> CO2 + GDP + Phosphoenolpyruvate | c0ra | 4.1.1.32 | fig|6666666.1104744.peg.1099 | -
D glyceraldehyde 3 phosphate aldose ketose isomerase | Glyceraldehyde3-phosphate <-> Glycerone-phosphate | c0ra | 5.3.1.1 | fig|6666666.1104744.peg.100 | -
D-Glucose-1-phosphate:D-glucose-1-phosphate 6-phosphotransferase | 2 H+ + 2 Glucose-1-phosphate <-> alpha-D-glucose-1,6-biphosphate + D-Glucose | c0ra | 2.7.1.41 | fig|6666666.1104744.peg.2354 or fig|6666666.1104744.peg.2347 or fig|6666666.1104744.peg.205 | -
protein-N(pi)-phosphohistidine:D-glucose 6-phosphotransferase | D-Glucose + Protein N-pros-phosphohistidine <-> Protein histidine + 6-O-phosphonato-alpha-D-glucopyranose | c0ra | - | - | -
Protein-N(pai)-phosphohistidine:sugar N(pai)-phosphotransferase | D-Glucose + Protein N-pros-phosphohistidine -> Protein histidine + D-glucose-6-phosphate | c0ra | 2.7.1.69 | - | - Closed in the default model.
alpha-D-Glucose 6-phosphate ketol-isomerase | D-glucose-6-phosphate <-> beta-D-Glucose 6-phosphate | c0ra | 5.1.3.15, 5.3.1.9 | fig|6666666.1104744.peg.2309 | -
beta-D-Glucose 6-phosphate ketol-isomerase | beta-D-Glucose 6-phosphate <-> D-fructose-6-phosphate | c0ra | 5.3.1.9 | fig|6666666.1104744.peg.2309 | -
alpha-D-Glucose 1-phosphate 1,6-phosphomutase | Glucose-1-phosphate <-> D-glucose-6-phosphate | c0ra | 5.4.2.2, 5.4.2.5 | - | -
2-Phospho-D-glycerate 2,3-phosphomutase | 2-Phospho-D-glycerate <-> 3-Phosphoglycerate | c0ra | 5.4.2.1, 5.4.2.11, 5.4.2.12 | fig|6666666.1104744.peg.98 or fig|6666666.1104744.peg.97 | -
Ethanol:NAD+ oxidoreductase | Ethanol + NAD <-> NADH + H+ + Acetaldehyde | c0ra | 1.1.1.1, 1.1.1.71 | fig|6666666.1104744.peg.3371 or fig|6666666.1104744.peg.3437 or fig|6666666.1104744.peg.3680 or fig|6666666.1104744.peg.3680 or fig|6666666.1104744.peg.3371 or fig|6666666.1104744.peg.3437 | -
pyruvate thiamin diphosphate acetaldehydetransferase decarboxylating | Pyruvate + TPP + H+ -> 2-Hydroxyethyl-ThPP + CO2 | c0ra | 1.2.4.1, 2.2.1.6, 4.1.1.1 | (fig|6666666.1104744.peg.526) and (fig|6666666.1104744.peg.524 or fig|6666666.1104744.peg.644) | -

Subsystem: Glycolysis / Gluconeogenesis